Streptomycin biosynthesis in Succinatimonas hippei YIT 12066
Subsystem of 762983.3 (emmamglass/ProbioticsAndWomensHealth), a genome-scale metabolic model of Succinatimonas hippei YIT 12066. It holds 7 reactions and 10 genes.
The model file names no subsystems; reactions are grouped by the subsystem or pathway that their identifiers have in BiGG, VMH, KEGG or MetaCyc, so a group may be only a fragment of its pathway.
Gene identifiers with a prefix, such as hpar:AL518_18205, appear to be sequence matches in KEGG and can belong to other species.

1. Hexokinase (rxn34232_c), EC 2.7.1.1, 2.7.1.2
   D-Glucose + ATP <=> ADP + H+ + D-glucose-6-phosphate  (cytosol)
   Genes: hpar:AL518_18205 or miu:ABE85_02535 or mass:CR152_13840

2. Myo-Inositol-1(Or 4)-Monophosphatase (rxn28001_c), EC 3.1.3.25
   Inositol 3-phosphate + H2O => Phosphate + L-Inositol  (cytosol)
   Genes: tau:Tola_2076

3. myo-Inositol:NAD+ 2-oxidoreductase (rxn00879_c), EC 1.1.1.18
   L-Inositol + NAD <=> 2-Inosose + NADH + H+  (cytosol)
   Genes: gmc:GY4MC1_2181 or haly:HYG82_06745

4. Dttp:Alpha-D-Glucose-1-Phosphate Thymidylyltransferase (rxn33715_c), EC 2.7.7.24
   TTP + Glucose-1-phosphate <=> dTDPglucose + PPi  (cytosol)
   Genes: mfun:GXM21_11235

5. Dtdp-Glucose 4,6-Dehydratase (rxn33182_c), EC 4.2.1.46
   dTDPglucose => dTDP-4-oxo-6-deoxy-D-glucose + H2O  (cytosol)
   Genes: mhyd:GTQ55_13865

6. dTDP-4-dehydro-6-deoxy-D-glucose 3,5-epimerase (rxn02000_c), EC 5.1.3.13
   dTDP-4-oxo-6-deoxy-D-glucose <=> dTDP-4-oxo-L-rhamnose  (cytosol)
   Genes: dat:HRM2_25240

7. Dtdp-4-Dehydrorhamnose Reductase (rxn32259_c), EC 1.1.1.133
   dTDP-4-oxo-L-rhamnose + NADPH + H+ <=> dTDP-rhamnose + NADP  (cytosol)
   Genes: sks:FCN78_08540